A KEGG organism pathway
Organism: Rahnella aceris ZF458 (Prokaryotes > Bacteria > Enterobacteria > Rahnella)
Genes are placed on KEGG's reference pathway by orthology. The organism may not use every step.

Genes
  JHW33_04625: FliC/FljB family flagellin [K02406]
  JHW33_00415: type 1 fimbrial protein [K07345]
  JHW33_05010: type 1 fimbrial protein [K07345]
  JHW33_05015: type 1 fimbrial protein [K07345]
  JHW33_05030: fimbrial protein [K07345]
  JHW33_11860: fimbrial protein [K07345]
  JHW33_12665: type 1 fimbrial protein [K07345]
  JHW33_12680: fimbrial protein [K07345]
  JHW33_13710: type 1 fimbrial protein [K07345]
  JHW33_13715: type 1 fimbrial protein [K07345]
  JHW33_13730: fimbrial protein [K07345]
  JHW33_17855: type 1 fimbrial protein [K07345]

Name of this pathway: Shigellosis - Rahnella aceris ZF458
KEGG pathway race05131
Class: Human Diseases > Infectious disease: bacterial
